AGORA2 Finegoldia magna SY403409CC001050417, a genome-scale metabolic model of Finegoldia magna SY403409CC001050417: subsystems with one or two reactions

Tyrosine metabolism
- S-Adenosyl-L-methionine + NADPH + L-tyrosine <-> 5-Deoxyadenosine + H+ + Iminoglycine + L-methionine + NADP+ + p-Cresol in the cytosol. 2-iminoacetate synthase, encoded by 866779.4.1178.peg.
- 2-Oxoglutarate + L-tyrosine <-> 3-(4-hydroxyphenyl)pyruvate + L-glutamate in the cytosol. Tyrosine Transaminase (EC 2.6.1.1, 2.6.1.5, 2.6.1.57, 2.6.1.9), encoded by 866779.4.1410_21.peg or 866779.4.245_21.peg or 866779.4.887_21.peg.

Tryptophan metabolism
- 2 Acetyl-CoA <-> Acetoacetyl-CoA + CoA in the cytosol. Acetyl Coenzyme A C-Acetyltransferase (EC 2.3.1.9), no gene assigned.
- chorismate + Ammonium -> anthranilate + H2O + H+ + Pyruvate in the cytosol. anthranilate synthase 2 (EC 4.1.3.27), encoded by unknown gene and HMPREF9489_RS09105.

Lysine metabolism
- 2-Oxoglutarate + N6-Acetyl-LL-2,6-diaminoheptanedioate <-> N Acetyl L 2 amino 6 oxopimelate + L-glutamate in the cytosol. Acetyl-L,L-diaminopimelate aminotransferase (EC 2.6.1.-), encoded by 866779.4.338.peg.
- H+ + L-lysine -> 1,5-Diaminopentane + CO2 in the cytosol. lysine decarboxylase (EC 4.1.1.18), encoded by HMPREF9489_RS00095.

Biotin metabolism
- Holocarboxylase (biotin covalent bound to Lys residue of apoC) + ATP + Bicarbonate <-> ADP + Carboxybiotin-carboxyl-carrier protein + H+ + phosphate in the cytosol. biotin-carboxyl-carrier-protein:carbon-dioxide ligase (ADP-forming) (EC 6.3.4.14), encoded by unknown genes and HMPREF9489_RS05995 and unknown gene.

Heme synthesis
- Coproporphyrinogen III + 2 H+ + O2 -> 2 CO2 + 2 H2O + Protoporphyrinogen IX in the cytosol. Coproporphyrinogen Oxidase (O2 Required) (EC 1.3.3.3), encoded by HMPREF9489_RS08575.

Fructose and mannose metabolism
- D-Fructose 1-phosphate <-> Dihydroxyacetone phosphate + D-Glyceraldehyde in the cytosol. D-Fructose 1-Phosphate D-Glyceraldehyde-3-Phosphate-Lyase (EC 4.1.2.13), encoded by HMPREF9489_RS00130.
- NAD+ + D-Sorbitol 6-phosphate <-> D-Fructose 6-phosphate + H+ + NADH in the cytosol. sorbitol-6-phosphate dehydrogenase (EC 1.1.1.140), encoded by HMPREF9489_RS05235.

Urea cycle
- L-Glutamate 5-semialdehyde -> 1-Pyrroline-5-carboxylate + H2O + H+ in the cytosol. L-Glutamate 5-Semialdehyde Dehydratase (Spontaneous), no gene assigned.
- Carbamoyl phosphate + Ornithine <-> L-citrulline + H+ + phosphate in the cytosol. ornithine carbamoyltransferase (EC 2.1.3.3), encoded by 866779.4.633_21.peg.

Galactose metabolism
- D-Glucose 1-phosphate + H+ + UTP <-> Diphosphate + UDPglucose in the cytosol. UTP-Glucose-1-Phosphate Uridylyltransferase (EC 2.7.7.9), encoded by HMPREF9489_RS01370.

tRNA Charging
- ATP + L-glutamate + tRNA (Glu) -> AMP + L-Glutamyl-tRNA(Glu) + Diphosphate in the cytosol. Glutamyl-tRNA synthetase (EC 6.1.1.17), encoded by HMPREF9489_RS03345.

Tetrahydrobiopterin metabolism
- GTP + H2O -> 7,8-dihydroneopterin 3-triphosphate(4-) + Formate + H+ in the cytosol. GTP Cyclohydrolase I (EC 3.5.4.16), encoded by 866779.4.1279_1.peg.

Biosynthesis of siderophore group nonribosomal peptides
- H2O + Isochorismate -> 2,3-Dihydro-2,3-dihydroxybenzoate + Pyruvate in the cytosol. isochorismatase (EC 3.3.2.1), encoded by HMPREF9489_RS01055 or HMPREF9489_RS00490 or HMPREF9489_RS07010.

Histidine metabolism
- H2O + imidazole-4-acetaldehyde + NAD+ -> 2 H+ + imidazol-4-ylacetate + NADH in the cytosol. Imidazole Acetaldeyde Dehydrogenase (EC 1.2.1.3), encoded by HMPREF9489_RS00360.

Inositol phosphate metabolism
- myo-inositol + NAD+ -> 2-Inosose + H+ + NADH in the cytosol. inositol 2 dehydrogenase (EC 1.1.1.18), encoded by HMPREF9489_RS04530.

Squalene and cholesterol synthesis
- Isopentenyl diphosphate <-> Dimethylallyl diphosphate in the cytosol. Isopentenyl-Diphosphate D-Isomerase (EC 5.3.3.2), encoded by HMPREF9489_RS02850.

Oxidative phosphorylation
- H2O + Diphosphate -> H+ + 2 phosphate in the cytosol. Inorganic Diphosphatase (EC 3.6.1.1), encoded by HMPREF9489_RS01720.

Pentose and glucuronate interconversions
- L-Ribulose 5-phosphate <-> L-Xylulose 5-phosphate in the cytosol. L-ribulose-5-phosphate 3-epimerase (EC 5.1.3.22, 5.-.-.-), encoded by 866779.4.1148_38.peg.

Lipoate metabolism
- ATP + Lipoate <-> lipoyl-AMP(1-) + Diphosphate in the cytosol. RE1944 (EC 2.3.1.65), encoded by HMPREF9489_RS00170.

Selenoamino acid metabolism
- ATP + H2O + Selenide -> AMP + phosphate + Selenophosphate in the cytosol. Selenophosphate Synthase (EC 2.7.9.3), encoded by HMPREF9489_RS05560 or HMPREF9489_RS08020.

Lipopolysaccharide biosynthesis
- dTDP-4-dehydro-6-deoxy-L-mannose(2-) + H+ + NADPH <-> dTDP-L-rhamnose + NADP+ in the cytosol. dTDP-4-dehydrorhamnose reductase, reversible (EC 1.1.1.133), encoded by HMPREF9489_RS04180.

ROS detoxification
- Hydrogen peroxide + Reduced thioredoxin -> 2 H2O + Oxidized thioredoxin in the cytosol. hydrogen peroxide reductase (thioredoxin) (EC 1.11.1.7), encoded by HMPREF9489_RS02805 or HMPREF9489_RS03260.

Others
- H2O + Peptide-L-methionine + Oxidized thioredoxin <-> Peptide-L-methionine (R)-S-oxide + Reduced thioredoxin in the cytosol. Peptide-methionine thioredoxin-disulfide S-oxidoreductase, encoded by HMPREF9489_RS06975.

Sulfur metabolism
- H+ + NADPH + Oxidized thioredoxin <-> NADP+ + Reduced thioredoxin in the cytosol. Thioredoxin reductase (EC 1.8.1.9), encoded by HMPREF9489_RS03230.

Unassigned
- ATP + D-glycerate -> 3-Phospho-D-glycerate + ADP + H+ in the cytosol. ATP:(R)-Glycerate 3-Phosphotransferase Ec:2.7.1.31, encoded by HMPREF9489_RS04240.